Galactose metabolism in Cutibacterium acnes HL046PA2
Subsystem of AGORA2 Cutibacterium acnes HL046PA2, a genome-scale metabolic model of Cutibacterium acnes HL046PA2, version 2.01. It holds 8 reactions and 12 genes.

- 2-Dehydro-3-deoxy-D-galactonate 6-phosphate ⇌ Glyceraldehyde 3-phosphate + Pyruvate in the cytosol. 2-dehydro-3-deoxy-6-phosphogalactonate aldolase (EC 4.1.2.21), encoded by HMPREF9593_RS01300 or WP_002517487.1.
- 3-Ketolactose + H2O ⇌ 3-Keto-beta-D-galactose + beta D-glucose in the cytosol. 3-Ketolactose galactohydrolase, encoded by HMPREF9593_RS09080 or WP_002516535.1.
- H2O + Lactose → D-Galactose + D-glucose in the cytosol. b-galactosidase (EC 3.2.1.23), encoded by (HMPREF9593_RS09080 or WP_002516535.1) or (HMPREF9593_RS09080 or WP_002516535.1).
- ATP + D-Galactose → ADP + D-galactopyranose 1-phosphate + H+ in the cytosol. Galactokinase (EC 2.7.1.6), encoded by WP_002515823.1 or WP_002518187.1 or HMPREF9593_RS02940 or HMPREF9593_RS08570.
- D-galactopyranose 1-phosphate + UDPglucose ⇌ D-Glucose 1-phosphate + UDP-D-galactose(2-) in the cytosol. UDPglucose-Hexose-1-Phosphate Uridylyltransferase (EC 2.7.7.12), no gene assigned.
- D-Glucose 1-phosphate + H+ + UTP ⇌ Diphosphate + UDPglucose in the cytosol. UTP-Glucose-1-Phosphate Uridylyltransferase (EC 2.7.7.9), encoded by HMPREF9593_RS00325 or WP_002516708.1.
- UDPglucose ⇌ UDP-D-galactose(2-) in the cytosol. UDPglucose 4-Epimerase (EC 5.1.3.2), encoded by HMPREF9593_RS02305.
- 1,4-Lactone + H2O ⇌ 4-Hydroxyacid + H+ in the cytosol. 1,4-Lactone hydroxyacylhydrolase, encoded by WP_002534223.1.

Genes: HMPREF9593_RS01300, WP_002517487.1, WP_002515823.1, WP_002518187.1, HMPREF9593_RS02940, HMPREF9593_RS08570, HMPREF9593_RS00325, WP_002516708.1, HMPREF9593_RS09080, WP_002516535.1, WP_002534223.1, HMPREF9593_RS02305